EMBL GEMs Desulfovibrio desulfuricans subsp desulfuricans str ATCC 27774: TCA cycle
Organism: Desulfovibrio desulfuricans subsp desulfuricans str ATCC 27774
4 reactions and 7 genes.
The model file names no subsystems; reactions are grouped by the subsystem or pathway that their identifiers have in BiGG, VMH, KEGG or MetaCyc, so a group may be only a fragment of its pathway.

1. FRD5, EC 1.3.99.1
   Fumarate + Menaquinol 6 -> Succinate + Menaquinone 6  (cytosol)
   Genes: WP_012625156.1 and WP_012625157.1 and WP_012625158.1

2. Pyruvate carboxylase, EC 6.4.1.1
   ATP + Bicarbonate + Pyruvate -> ADP + H+ + Oxaloacetate + Phosphate  (cytosol)
   Genes: WP_012624100.1 or WP_012625178.1

3. Pyruvate dehydrogenase (dihydrolipoamide dehydrogenase) reversible, EC 1.8.1.4
   Nicotinamide adenine dinucleotide + Dihydrolipoamide -> H+ + Nicotinamide adenine dinucleotide - reduced + Lipoamide  (cytosol)
   Genes: WP_012623803.1 or WP_015939346.1

4. Oxoglutarate dehydrogenase (lipoamide), EC 1.2.4.2
   2-Oxoglutarate + H+ + Lipoamide <-> CO2 + S Succinyldihydrolipoamide  (cytosol)